One subsystem of AB141P03 (celawson87/reverseEcology), a genome-scale metabolic model of an organism or community that the file does not name: 5 reactions and 3 genes.
The model file names no subsystems; reactions are grouped by the subsystem or pathway that their identifiers have in BiGG, VMH, KEGG or MetaCyc, so a group may be only a fragment of its pathway.

1. ATP:pantothenate 4'-phosphotransferase, EC 2.7.1.33
   ATP + PAN <=> ADP + 4-phosphopantothenate  (cytosol)
   Genes: AB141P03_CDS_1220

2. phosphopantothenate-cysteine ligase, EC 6.3.2.5
   CTP + L-Cysteine + 4-phosphopantothenate => PPi + CMP + (R)-4'-Phosphopantothenoyl-L-cysteine  (cytosol)
   Genes: AB141P03_CDS_926

3. N-[(R)-4'-Phosphopantothenoyl]-L-cysteine carboxy-lyase, EC 4.1.1.36
   H+ + (R)-4'-Phosphopantothenoyl-L-cysteine => CO2 + Phosphopantetheine  (cytosol)
   Genes: AB141P03_CDS_926 and AB141P03_CDS_926

4. ATP:pantetheine-4'-phosphate adenylyltransferase, EC 2.7.7.3
   ATP + Phosphopantetheine <=> PPi + Dephospho-CoA  (cytosol)
   Genes: AB141P03_CDS_1081

5. 4 Phosphopantothenate L cysteine ligase, EC 6.3.2.5, 6.3.2.51
   ATP + L-Cysteine + 4-phosphopantothenate => PPi + AMP + (R)-4'-Phosphopantothenoyl-L-cysteine  (cytosol)
   Genes: AB141P03_CDS_926

Genes: AB141P03_CDS_926, AB141P03_CDS_1220, AB141P03_CDS_1081

Subsystem: Pantothenate and CoA biosynthesis